AGORA2 Bacillus cereus BAG5X12 1: Fatty acid biosynthesis
Organism: Bacillus cereus BAG5X12 1
3 reactions and 2 genes.

1. 3-Hydroxy-OPC4-CoA :NAD+ Oxidoreductase (HOPC4OR)
   3-Hydroxy-OPC4-CoA + Nicotinamide adenine dinucleotide ⇌ 3-Oxo-OPC4-CoA + proton + Nicotinamide adenine dinucleotide - reduced  (cytosol)
   Genes: WP_000486376.1 or IEG_RS23285

2. 3-Hydroxy-OPC6-CoA:NAD+ Oxidoreductase (HOPC6OR)
   3-Hydroxy-OPC6-CoA + Nicotinamide adenine dinucleotide ⇌ 3-Oxo-OPC6-CoA + proton + Nicotinamide adenine dinucleotide - reduced  (cytosol)
   Genes: WP_000486376.1 or IEG_RS23285

3. 3-Hydroxy-OPC8-CoA:NAD+ Oxidoreductase (HOPC8OR)
   3-Hydroxy-OPC8-CoA + Nicotinamide adenine dinucleotide ⇌ 3-Oxo-OPC8-CoA + proton + Nicotinamide adenine dinucleotide - reduced  (cytosol)
   Genes: WP_000486376.1 or IEG_RS23285

Genes: WP_000486376.1, IEG_RS23285